Citrate cycle (TCA cycle) in Lactiplantibacillus plantarum WCFS1
Subsystem of model_Lplantarum_diamond_fast_sampler (BioSystemsUM/merlinv4_paper), a genome-scale metabolic model of Lactiplantibacillus plantarum WCFS1. It holds 5 reactions and 12 genes.

reaction | equation | compartment | EC | gene rule | PMID
R00342__in: (S)-Malate + NAD+ <=> Oxaloacetate + NADH + H+ | NAD+ + (S)-Malate <=> H+ + NADH + Oxaloacetate | inside | 1.1.1.37, 1.1.1.299 | lp_3150 or lp_1082 | -
R00341__in: ATP + Oxaloacetate <=> ADP + Phosphoenolpyruvate + CO2 | ATP + Oxaloacetate <=> Phosphoenolpyruvate + ADP + CO2 | inside | 4.1.1.49 | lp_3418 | -
R00344__in: ATP + Pyruvate + HCO3- <=> ADP + Orthophosphate + Oxaloacetate | ATP + Pyruvate + HCO3- <=> ADP + Orthophosphate + Oxaloacetate | inside | 6.4.1.1 | lp_2136 or (lp_2136 and lp_1678) | -
R01082__in: (S)-Malate <=> Fumarate + H2O | (S)-Malate <=> H2O + Fumarate | inside | 4.2.1.2 | lp_1112 or lp_2830 or (lp_1090 and lp_1089) | -
R00014__in: Pyruvate + Thiamin diphosphate <=> 2-(alpha-Hydroxyethyl)thiamine diphosphate + CO2 | Thiamin diphosphate + Pyruvate <=> 2-(alpha-Hydroxyethyl)thiamine diphosphate + CO2 | inside | 4.1.1.1, 2.2.1.6, 1.2.4.1 | lp_1005 or lp_2154 or lp_2153 | -

Genes: lp_3418, lp_3150, lp_1082, lp_2136, lp_1678, lp_1112, lp_2830, lp_1090, lp_1089, lp_1005, lp_2154, lp_2153